Transport in Escherichia coli O26:H11 str. 11368 (part 2 of 2)
Subsystem of Escherichia_23 (cgj-tang/MAMBO_MCMC_run), a genome-scale metabolic model of Escherichia coli O26:H11 str. 11368. It holds 186 reactions and 274 genes.
The model file names no subsystems; reactions are grouped by the subsystem or pathway that their identifiers have in BiGG, VMH, KEGG or MetaCyc, so a group may be only a fragment of its pathway.

- H2O [cytosol_0] + ATP [cytosol_0] + Gly-Gln [extracellular_0] → ADP [cytosol_0] + Phosphate [cytosol_0] + H+ [cytosol_0] + Gly-Gln [cytosol_0]. oligopeptide transporting ATPase (EC 3.6.3.23, 3.A.1.5.-), encoded by (fig|573235.3.peg.1790) or (fig|573235.3.peg.1788) or (fig|573235.3.peg.1789) or (fig|573235.3.peg.4759) or (fig|573235.3.peg.1786).
- H+ [extracellular_0] + Allantoin [extracellular_0] ⇌ H+ [cytosol_0] + Allantoin [cytosol_0]. allantoin transport in via proton symport, encoded by fig|573235.3.peg.552.
- H+ [extracellular_0] + Phenylpropanoate [extracellular_0] ⇌ H+ [cytosol_0] + Phenylpropanoate [cytosol_0]. 3-phenylpropionate transport via proton symport, reversible, encoded by fig|573235.3.peg.3653.
- H+ [extracellular_0] + Deoxyinosine [extracellular_0] ⇌ H+ [cytosol_0] + Deoxyinosine [cytosol_0]. deoxyinosine transport in via proton symport, encoded by fig|573235.3.peg.4159.
- H2O [cytosol_0] + ATP [cytosol_0] + L-Arabinose [extracellular_0] → ADP [cytosol_0] + Phosphate [cytosol_0] + H+ [cytosol_0] + L-Arabinose [cytosol_0]. L arabinose transport via ABC system, encoded by (fig|573235.3.peg.1918) or (fig|573235.3.peg.2792) or (fig|573235.3.peg.2791) or (fig|573235.3.peg.2790).
- H2O [cytosol_0] + ATP [cytosol_0] + Amylotriose [extracellular_0] → ADP [cytosol_0] + Phosphate [cytosol_0] + H+ [cytosol_0] + Amylotriose [cytosol_0]. ATP phosphohydrolase disaccharide importing (EC 3.6.3.18), encoded by ((fig|573235.3.peg.5313) or (fig|573235.3.peg.5008) or (fig|573235.3.peg.2171)) or (((fig|573235.3.peg.2738) or (fig|573235.3.peg.5311)) and ((fig|573235.3.peg.5310) or (fig|573235.3.peg.2737)) and ((fig|573235.3.peg.2742) or (fig|573235.3.peg.5312)) and ((fig|573235.3.peg.5309) or (fig|573235.3.peg.2736))).
- H2O [cytosol_0] + ATP [cytosol_0] + Vitamin B12r [extracellular_0] → ADP [cytosol_0] + Phosphate [cytosol_0] + H+ [cytosol_0] + Vitamin B12r [cytosol_0]. ATP phosphohydrolase vitamin B12 importing (EC 3.6.3.33), encoded by (fig|573235.3.peg.2481) and (fig|573235.3.peg.2479) and (fig|573235.3.peg.164).
- H+ [extracellular_0] + D-Galacturonate [extracellular_0] ⇌ H+ [cytosol_0] + D-Galacturonate [cytosol_0]. D galacturonate transport via proton symport reversible (EC 2.A.1.14.-), encoded by fig|573235.3.peg.4296.
- H+ [extracellular_0] + D-Alanine [extracellular_0] ⇌ H+ [cytosol_0] + D-Alanine [cytosol_0]. D alanine transport via proton symport (EC 2.A.3.1.-), encoded by (fig|573235.3.peg.5553) or ((fig|573235.3.peg.5553) and unknown gene).
- H+ [extracellular_0] + Cytosine [extracellular_0] ⇌ H+ [cytosol_0] + Cytosine [cytosol_0]. cytosine transport in via proton symport, encoded by unknown gene and (fig|573235.3.peg.371).
- H2O [cytosol_0] + ATP [cytosol_0] + L-Aspartate [extracellular_0] → ADP [cytosol_0] + Phosphate [cytosol_0] + L-Aspartate [cytosol_0] + H+ [cytosol_0]. ATP phosphohydrolase polar amino acid importing (EC 3.6.3.21), encoded by (fig|573235.3.peg.738) and (fig|573235.3.peg.737) and ((fig|573235.3.peg.4480) or (fig|573235.3.peg.740)) and (fig|573235.3.peg.739).
- H+ [extracellular_0] + D-Galactonate [extracellular_0] ⇌ H+ [cytosol_0] + D-Galactonate [cytosol_0]. D-galactonate transport via proton symport, reversible, encoded by fig|573235.3.peg.5037.
- H2O [cytosol_0] + ATP [cytosol_0] + K+ [extracellular_0] → ADP [cytosol_0] + Phosphate [cytosol_0] + H+ [cytosol_0] + K+ [cytosol_0]. K importing ATPase (EC 3.6.3.10, 3.6.3.12, 7.2.2.d), encoded by (fig|573235.3.peg.774) or (fig|573235.3.peg.775) or (fig|573235.3.peg.773).
- H2O [cytosol_0] + ATP [cytosol_0] + Thyminose [extracellular_0] → ADP [cytosol_0] + Phosphate [cytosol_0] + H+ [cytosol_0] + Thyminose [cytosol_0]. monosaccharide transporting ATPase (EC 3.6.3.17), encoded by (fig|573235.3.peg.4971) and ((fig|573235.3.peg.4461) or (fig|573235.3.peg.4972)) and (fig|573235.3.peg.4973) and (fig|573235.3.peg.4974).
- H2O [cytosol_0] + ATP [cytosol_0] + Maltose [extracellular_0] → ADP [cytosol_0] + Phosphate [cytosol_0] + H+ [cytosol_0] + Maltose [cytosol_0]. Maltose-ABC transport (EC 3.6.3.18, 3.6.3.19, 3.A.1.1.-), encoded by ((fig|573235.3.peg.2171) or (fig|573235.3.peg.5008) or (fig|573235.3.peg.5313)) or ((fig|573235.3.peg.2742) or (fig|573235.3.peg.5312)) or (fig|573235.3.peg.1918) or (((fig|573235.3.peg.5311) or (fig|573235.3.peg.2738)) and ((fig|573235.3.peg.2737) or (fig|573235.3.peg.5310)) and ((fig|573235.3.peg.5309) or (fig|573235.3.peg.2736))).
- H+ [extracellular_0] + L-Lactate [extracellular_0] ⇌ H+ [cytosol_0] + L-Lactate [cytosol_0]. L-lactate reversible transport via proton symport, encoded by fig|573235.3.peg.5145.
- Arsenate [cytosol_0] → Arsenate [extracellular_0]. Arsenate transporter, encoded by fig|573235.3.peg.4705.
- H2O [cytosol_0] + ATP [cytosol_0] + L-Glutamate [extracellular_0] → ADP [cytosol_0] + Phosphate [cytosol_0] + L-Glutamate [cytosol_0] + H+ [cytosol_0]. ATP phosphohydrolase polar amino acid importing (EC 3.6.3.21), encoded by (fig|573235.3.peg.738) and (fig|573235.3.peg.737) and ((fig|573235.3.peg.740) or (fig|573235.3.peg.4480)) and (fig|573235.3.peg.739).
- Phosphate [cytosol_0] + H+ [cytosol_0] → Phosphate [extracellular_0] + H+ [extracellular_0]. Inorganic phosphate transporter (EC 2.A.20.-.-), encoded by (fig|573235.3.peg.4189) or (fig|573235.3.peg.4694).
- H+ [extracellular_0] + D-Mucic acid [extracellular_0] ⇌ H+ [cytosol_0] + D-Mucic acid [cytosol_0]. D galactarte transport via proton symport reversible (EC 2.A.3.1.-), encoded by ((fig|573235.3.peg.3947) or (fig|573235.3.peg.4331)) or (fig|573235.3.peg.4331).
- L-Tryptophan [extracellular_0] + H+ [extracellular_0] ⇌ L-Tryptophan [cytosol_0] + H+ [cytosol_0]. L-tryptophan transport in via proton symport (EC 2.A.3.1.-), encoded by (fig|573235.3.peg.4369) or (fig|573235.3.peg.116) or (fig|573235.3.peg.5019).
- 2 H+ [extracellular_0] + L-Malate [extracellular_0] ⇌ 2 H+ [cytosol_0] + L-Malate [cytosol_0]. Malate transport via proton symport (2 H), encoded by fig|573235.3.peg.4735.
- Formate [extracellular_0] + H+ [extracellular_0] ⇌ Formate [cytosol_0] + H+ [cytosol_0]. formate transport in via proton symport, encoded by (fig|573235.3.peg.3605) or (fig|573235.3.peg.1054).
- Formate [cytosol_0] + 3 H+ [cytosol_0] + Ubiquinone-8 [cytosol_0] → CO2 [cytosol_0] + 2 H+ [extracellular_0] + Ubiquinol-8 [cytosol_0]. formate dehydrogenase (quinone-8: 2 protons) (EC 1.2.2.1), encoded by (fig|573235.3.peg.2108) and (fig|573235.3.peg.2106) and (fig|573235.3.peg.5366) and (fig|573235.3.peg.4825) and (fig|573235.3.peg.2107) and (fig|573235.3.peg.4824) and (fig|573235.3.peg.4826).
- H2O [cytosol_0] + ATP [cytosol_0] + Gly-Tyr [extracellular_0] → ADP [cytosol_0] + Phosphate [cytosol_0] + H+ [cytosol_0] + Gly-Tyr [cytosol_0]. Gly-Try ABC transporters (EC 3.A.1.5.-), encoded by (fig|573235.3.peg.1790) or (fig|573235.3.peg.1788) or (fig|573235.3.peg.1789) or (fig|573235.3.peg.4759) or (fig|573235.3.peg.1786).
- H2O [cytosol_0] + ATP [cytosol_0] + Sulfate [extracellular_0] → ADP [cytosol_0] + Phosphate [cytosol_0] + Sulfate [cytosol_0] + H+ [cytosol_0]. sulfate transporting ATPase (EC 3.6.3.25), encoded by (fig|573235.3.peg.3530) or ((fig|573235.3.peg.3541) and (fig|573235.3.peg.3540) and (fig|573235.3.peg.3539) and (fig|573235.3.peg.3538)).
- H2O [cytosol_0] + ATP [cytosol_0] + fe3 [extracellular_0] → ADP [cytosol_0] + Phosphate [cytosol_0] + H+ [cytosol_0] + fe3 [cytosol_0]. ATP phosphohydrolase ferric ion transporting (EC 3.6.3.30, 7.2.2.e), encoded by unknown gene.
- H+ [cytosol_0] + Na+ [extracellular_0] ⇌ H+ [extracellular_0] + Na+ [cytosol_0]. Proton sodium antiport, encoded by fig|573235.3.peg.15.
- H+ [extracellular_0] + Myristic acid [extracellular_0] ⇌ H+ [cytosol_0] + Myristic acid [cytosol_0]. Tetradecanoate transport via proton symport, encoded by fig|573235.3.peg.3402.
- H+ [extracellular_0] + D-Glucarate [extracellular_0] ⇌ H+ [cytosol_0] + D-Glucarate [cytosol_0]. D glucarate transport via proton symport reversible (EC 2.A.3.1.-), encoded by ((fig|573235.3.peg.3947) or (fig|573235.3.peg.4331)) or (fig|573235.3.peg.4331).
- Mn2+ [extracellular_0] + H+ [extracellular_0] → Mn2+ [cytosol_0] + H+ [cytosol_0]. manganese transport in via proton symport (EC 2.A.55.-.-), encoded by fig|573235.3.peg.3513.
- Co2+ [cytosol_0] ⇌ Co2+ [extracellular_0]. cobalt transport in/out via permease (no H+), encoded by (fig|573235.3.peg.4914) or (fig|573235.3.peg.4910).
- H+ [extracellular_0] + Guanosine [extracellular_0] ⇌ H+ [cytosol_0] + Guanosine [cytosol_0]. Guanosine ion-coupled transport, encoded by fig|573235.3.peg.4159.
- 2 H+ [cytosol_0] + Nitrate [cytosol_0] + Ubiquinol-8 [cytosol_0] → H2O [cytosol_0] + 2 H+ [extracellular_0] + Nitrite [cytosol_0] + Ubiquinone-8 [cytosol_0]. Nitrate reductase (Ubiquinol-8) (EC 1.7.99.4), encoded by (((fig|573235.3.peg.2100) or (fig|573235.3.peg.1770)) and ((fig|573235.3.peg.1771) or (fig|573235.3.peg.2099)) and ((fig|573235.3.peg.2098) or (fig|573235.3.peg.1772)) and ((fig|573235.3.peg.2101) or (fig|573235.3.peg.1769))) or (fig|573235.3.peg.3207) or ((fig|573235.3.peg.3205) and (fig|573235.3.peg.3203) and (fig|573235.3.peg.3206) and (fig|573235.3.peg.3204)).
- 2 H+ [cytosol_0] + Nitrate [cytosol_0] + Menaquinol 8 [cytosol_0] ⇌ H2O [cytosol_0] + 2 H+ [extracellular_0] + Nitrite [cytosol_0] + Menaquinone 8 [cytosol_0]. Nitrate reductase (Menaquinol-8), encoded by (fig|573235.3.peg.4561) or (((fig|573235.3.peg.1771) or (fig|573235.3.peg.2099)) and ((fig|573235.3.peg.2100) or (fig|573235.3.peg.1770)) and ((fig|573235.3.peg.1772) or (fig|573235.3.peg.2098)) and ((fig|573235.3.peg.1769) or (fig|573235.3.peg.2101))) or (fig|573235.3.peg.3207).
- 2 H+ [cytosol_0] + H2 [cytosol_0] + Menaquinone 8 [cytosol_0] → 2 H+ [extracellular_0] + Menaquinol 8 [cytosol_0]. Hydrogenase (menaquinone8: 2 protons) (EC 1.18.99.1), encoded by ((fig|573235.3.peg.4196) or (fig|573235.3.peg.1558)) and ((fig|573235.3.peg.1557) or (fig|573235.3.peg.4199)).
- 0.5 O2 [cytosol_0] + 2 H+ [cytosol_0] + Menaquinol 8 [cytosol_0] → H2O [cytosol_0] + 2 H+ [extracellular_0] + Menaquinone 8 [cytosol_0]. cytochrome oxidase bd (menaquinol-8: 2 protons), encoded by (fig|573235.3.peg.472) or ((fig|573235.3.peg.1563) or (fig|573235.3.peg.809)) or (fig|573235.3.peg.470) or ((fig|573235.3.peg.1564) or (fig|573235.3.peg.810)) or (fig|573235.3.peg.796) or (fig|573235.3.peg.469) or (fig|573235.3.peg.471).
- H2O [cytosol_0] + ATP [cytosol_0] + L-Methionine S-oxide [extracellular_0] → ADP [cytosol_0] + Phosphate [cytosol_0] + H+ [cytosol_0] + L-Methionine S-oxide [cytosol_0]. L-methionine S-oxide transport via ABC system, encoded by ((fig|573235.3.peg.5070) or (fig|573235.3.peg.207)) and (fig|573235.3.peg.5888) and (fig|573235.3.peg.208).
- Cl- [cytosol_0] ⇌ Cl- [extracellular_0]. chlorideion transport out via diffusion, encoded by fig|573235.3.peg.3511.
- 2-Oxoglutarate [extracellular_0] + H+ [extracellular_0] ⇌ 2-Oxoglutarate [cytosol_0] + H+ [cytosol_0]. Transport of a ketoglutarate extracellular (EC 2.A.1.6.-), encoded by fig|573235.3.peg.3706.
- H2O [cytosol_0] + ATP [cytosol_0] + Hg2+ [cytosol_0] → ADP [cytosol_0] + Phosphate [cytosol_0] + H+ [cytosol_0] + Hg2+ [extracellular_0]. Mercury (Hg+2) ABC transporter, encoded by (fig|573235.3.peg.4668) or (fig|573235.3.peg.528).
- H2O [cytosol_0] + ATP [cytosol_0] + Ala-Leu [extracellular_0] → ADP [cytosol_0] + Phosphate [cytosol_0] + H+ [cytosol_0] + Ala-Leu [cytosol_0]. oligopeptide transporting ATPase (EC 3.6.3.23, 3.A.1.5.-), encoded by (fig|573235.3.peg.1790) or (fig|573235.3.peg.1788) or (fig|573235.3.peg.1789) or (fig|573235.3.peg.4759) or (fig|573235.3.peg.1786).
- H+ [extracellular_0] + Aminoethanol [extracellular_0] ⇌ H+ [cytosol_0] + Aminoethanol [cytosol_0]. ethanolamine transport in/out via proton symport (EC 2.A.3.5.-), encoded by fig|573235.3.peg.3559.
- H2O [cytosol_0] + ATP [cytosol_0] + gly-asp-L [extracellular_0] → ADP [cytosol_0] + Phosphate [cytosol_0] + H+ [cytosol_0] + gly-asp-L [cytosol_0]. oligopeptide transporting ATPase (EC 3.6.3.23), encoded by (fig|573235.3.peg.1790) or (fig|573235.3.peg.1788) or (fig|573235.3.peg.1789) or (fig|573235.3.peg.4759) or (fig|573235.3.peg.1786).
- H2O [cytosol_0] + ATP [cytosol_0] + Fe(III)dicitrate [extracellular_0] → ADP [cytosol_0] + Phosphate [cytosol_0] + H+ [cytosol_0] + Fe(III)dicitrate [cytosol_0]. Fe(III)dicitrate-ABC transport (EC 3.6.3.34, 7.2.2.r), encoded by (fig|573235.3.peg.5642) and (fig|573235.3.peg.5640).
- Phosphate [extracellular_0] + 3 Na+ [extracellular_0] ⇌ Phosphate [cytosol_0] + 3 Na+ [cytosol_0]. phosphate transport inout via three Na symporter (EC 2.A.58.-.-), encoded by fig|573235.3.peg.5283.
- 2 H+ [cytosol_0] + H2 [cytosol_0] + 2-Demethylmenaquinone 8 [cytosol_0] → 2 H+ [extracellular_0] + 2-Demethylmenaquinol 8 [cytosol_0]. Hydrogenase (Demethylmenaquinone-8: 2 protons) (EC 1.18.99.1), encoded by ((fig|573235.3.peg.1557) or (fig|573235.3.peg.4199)) and ((fig|573235.3.peg.1558) or (fig|573235.3.peg.4196)).
- H2O [cytosol_0] + ATP [cytosol_0] + L-Arginine [extracellular_0] → ADP [cytosol_0] + Phosphate [cytosol_0] + L-Arginine [cytosol_0] + H+ [cytosol_0]. ATP phosphohydrolase polar amino acid importing (EC 3.6.3.21, 3.A.1.3.-), encoded by (fig|573235.3.peg.1010) or (fig|573235.3.peg.1007) or (fig|573235.3.peg.1012) or (fig|573235.3.peg.1009).
- H+ [extracellular_0] + HYXN [extracellular_0] ⇌ H+ [cytosol_0] + HYXN [cytosol_0]. Hypoxanthine ion-coupled transport, encoded by (fig|573235.3.peg.5014) or (fig|573235.3.peg.5065) or (fig|573235.3.peg.4058).
- H2O [cytosol_0] + ATP [cytosol_0] + gly-pro-L [extracellular_0] → ADP [cytosol_0] + Phosphate [cytosol_0] + H+ [cytosol_0] + gly-pro-L [cytosol_0]. Dipeptide transport via ABC system (gly-pro-L) (EC 3.A.1.5.-), encoded by (fig|573235.3.peg.1790) or (fig|573235.3.peg.1788) or (fig|573235.3.peg.1789) or (fig|573235.3.peg.4759) or (fig|573235.3.peg.1786).
- H2O [cytosol_0] + ATP [cytosol_0] + H2S2O3 [extracellular_0] → ADP [cytosol_0] + Phosphate [cytosol_0] + H+ [cytosol_0] + H2S2O3 [cytosol_0]. thiosulfate transport via ABC system (EC 3.6.3.25, 7.3.2.d), encoded by (fig|573235.3.peg.3541) or (fig|573235.3.peg.3538).
- H2O [cytosol_0] + ATP [cytosol_0] + Maltohexaose [extracellular_0] → ADP [cytosol_0] + Phosphate [cytosol_0] + H+ [cytosol_0] + Maltohexaose [cytosol_0]. maltohexaose transport via ABC system, encoded by ((fig|573235.3.peg.5313) or (fig|573235.3.peg.2171) or (fig|573235.3.peg.5008)) or ((fig|573235.3.peg.2737) or (fig|573235.3.peg.5310)) or ((fig|573235.3.peg.2736) or (fig|573235.3.peg.5309)) or ((fig|573235.3.peg.2742) or (fig|573235.3.peg.5312)) or ((fig|573235.3.peg.2738) or (fig|573235.3.peg.5311)).
- H2O [cytosol_0] + ATP [cytosol_0] + Gly-Leu [extracellular_0] → ADP [cytosol_0] + Phosphate [cytosol_0] + H+ [cytosol_0] + Gly-Leu [cytosol_0]. Gly-Leu ABC transporters (EC 3.A.1.5.-), encoded by (fig|573235.3.peg.1790) or (fig|573235.3.peg.1788) or (fig|573235.3.peg.1789) or (fig|573235.3.peg.4759) or (fig|573235.3.peg.1786).
- H+ [extracellular_0] + Cyanate [extracellular_0] ⇌ H+ [cytosol_0] + Cyanate [cytosol_0]. Cyanate transport via proton symport, encoded by fig|573235.3.peg.376.
- H+ [extracellular_0] + L-Tyrosine [extracellular_0] ⇌ H+ [cytosol_0] + L-Tyrosine [cytosol_0]. TYRt6 (EC 2.A.3.1.-), encoded by (fig|573235.3.peg.116) or (fig|573235.3.peg.2800).
- H2O [cytosol_0] + ATP [cytosol_0] + L-Isoleucine [extracellular_0] → ADP [cytosol_0] + Phosphate [cytosol_0] + H+ [cytosol_0] + L-Isoleucine [cytosol_0]. nonpolar amino acid transporting ATPase (EC 3.6.3.22), encoded by (fig|573235.3.peg.4652) or (fig|573235.3.peg.4659) or (fig|573235.3.peg.4654) or (fig|573235.3.peg.4653) or (fig|573235.3.peg.4655).
- H+ [extracellular_0] + K+ [cytosol_0] ⇌ H+ [cytosol_0] + K+ [extracellular_0]. potassium transport out via proton antiport (EC 2.A.37.-.-), encoded by (fig|573235.3.peg.4880) or (fig|573235.3.peg.4498).
- O2 [extracellular_0] ⇌ O2 [cytosol_0]. O2 transport via diffusion, encoded by unknown gene.
- H2O [cytosol_0] + ATP [cytosol_0] + Vitamin B12 [extracellular_0] → ADP [cytosol_0] + Phosphate [cytosol_0] + H+ [cytosol_0] + Vitamin B12 [cytosol_0]. Vitamin ABC transport, encoded by (fig|573235.3.peg.164) and (fig|573235.3.peg.2479) and (fig|573235.3.peg.2481).
- H+ [extracellular_0] + Choline [extracellular_0] ⇌ H+ [cytosol_0] + Choline [cytosol_0]. choline transport via proton symport, encoded by fig|573235.3.peg.344.
- H2O [cytosol_0] + ATP [cytosol_0] + gly-glu-L [extracellular_0] → ADP [cytosol_0] + Phosphate [cytosol_0] + H+ [cytosol_0] + gly-glu-L [cytosol_0]. Dipeptide transport via ABC system (gly-glu), encoded by (fig|573235.3.peg.1790) or (fig|573235.3.peg.1788) or (fig|573235.3.peg.1789) or (fig|573235.3.peg.4759) or (fig|573235.3.peg.1786).
- H+ [extracellular_0] + L-Valine [extracellular_0] ⇌ H+ [cytosol_0] + L-Valine [cytosol_0]. L-valine transport in via proton symport, encoded by fig|573235.3.peg.437.
- H2O [cytosol_0] + ATP [cytosol_0] + Ala-Gln [extracellular_0] → ADP [cytosol_0] + Phosphate [cytosol_0] + H+ [cytosol_0] + Ala-Gln [cytosol_0]. oligopeptide transporting ATPase (EC 3.6.3.23, 3.A.1.5.-), encoded by (fig|573235.3.peg.1790) or (fig|573235.3.peg.1788) or (fig|573235.3.peg.1789) or (fig|573235.3.peg.4759) or (fig|573235.3.peg.1786).
- H+ [extracellular_0] + Uracil [extracellular_0] ⇌ H+ [cytosol_0] + Uracil [cytosol_0]. Uracil permease (EC 2.A.40.-.-), encoded by fig|573235.3.peg.3610.
- H2O [cytosol_0] + ATP [cytosol_0] + L-Glutamine [extracellular_0] → ADP [cytosol_0] + Phosphate [cytosol_0] + L-Glutamine [cytosol_0] + H+ [cytosol_0]. ATP phosphohydrolase polar amino acid importing (EC 3.6.3.21, 7.4.2.1), encoded by (fig|573235.3.peg.953) and (fig|573235.3.peg.954) and (fig|573235.3.peg.955).
- H2O [cytosol_0] + ATP [cytosol_0] + met-L-ala-L [extracellular_0] → ADP [cytosol_0] + Phosphate [cytosol_0] + H+ [cytosol_0] + met-L-ala-L [cytosol_0]. Dipeptide transport via ABC system (met-ala) (EC 3.A.1.5.-), encoded by (fig|573235.3.peg.1790) or (fig|573235.3.peg.1788) or (fig|573235.3.peg.1789) or (fig|573235.3.peg.4759) or (fig|573235.3.peg.1786).
- H2O [cytosol_0] + ATP [cytosol_0] + L-Valine [extracellular_0] → ADP [cytosol_0] + Phosphate [cytosol_0] + H+ [cytosol_0] + L-Valine [cytosol_0]. nonpolar amino acid transporting ATPase (EC 3.6.3.22), encoded by (fig|573235.3.peg.4652) or (fig|573235.3.peg.4659) or (fig|573235.3.peg.4654) or (fig|573235.3.peg.4653) or (fig|573235.3.peg.4655).
- H2O [cytosol_0] + ATP [cytosol_0] + gly-asn-L [extracellular_0] → ADP [cytosol_0] + Phosphate [cytosol_0] + H+ [cytosol_0] + gly-asn-L [cytosol_0]. Dipeptide transport via ABC system (gly-asn) (EC 3.A.1.5.-), encoded by (fig|573235.3.peg.1790) or (fig|573235.3.peg.1788) or (fig|573235.3.peg.1789) or (fig|573235.3.peg.4759) or (fig|573235.3.peg.1786).
- H+ [extracellular_0] + ocdca [extracellular_0] ⇌ H+ [cytosol_0] + ocdca [cytosol_0]. Octadecanoate transport via proton symport, encoded by fig|573235.3.peg.3402.
- K+ [extracellular_0] ⇌ K+ [cytosol_0]. Potassium uptake (EC 1.A.1.-.-), encoded by (fig|573235.3.peg.5501) or (fig|573235.3.peg.506) or (fig|573235.3.peg.952).
- H+ [extracellular_0] + LACT [extracellular_0] ⇌ H+ [cytosol_0] + LACT [cytosol_0]. Lactose transport via proton symport, encoded by fig|573235.3.peg.377.
- H2O [cytosol_0] + ATP [cytosol_0] + Ala-His [extracellular_0] → ADP [cytosol_0] + Phosphate [cytosol_0] + H+ [cytosol_0] + Ala-His [cytosol_0]. oligopeptide transporting ATPase (EC 3.6.3.23, 3.A.1.5.-), encoded by (fig|573235.3.peg.1790) or (fig|573235.3.peg.1788) or (fig|573235.3.peg.1789) or (fig|573235.3.peg.4759) or (fig|573235.3.peg.1786).
- H+ [extracellular_0] + L-Rhamnose [extracellular_0] ⇌ H+ [cytosol_0] + L-Rhamnose [cytosol_0]. L-rhamnose transport via proton symport, encoded by fig|573235.3.peg.4807.
- H2O [cytosol_0] + ATP [cytosol_0] + Thiamin [extracellular_0] → ADP [cytosol_0] + Phosphate [cytosol_0] + H+ [cytosol_0] + Thiamin [cytosol_0]. thiamine transport via ABC system (EC 7.6.2.p), encoded by (fig|573235.3.peg.70) and (fig|573235.3.peg.69) and (fig|573235.3.peg.71).
- L-Phenylalanine [extracellular_0] + H+ [extracellular_0] ⇌ L-Phenylalanine [cytosol_0] + H+ [cytosol_0]. PHEt6 (EC 2.A.3.1.-), encoded by (fig|573235.3.peg.655) and (fig|573235.3.peg.116).
- 2 Phosphate [cytosol_0] + L-Fucose 1-phosphate [extracellular_0] ⇌ 2 Phosphate [extracellular_0] + L-Fucose 1-phosphate [cytosol_0]. Fucose 1-phosphate transport via phosphate antiport, encoded by fig|573235.3.peg.5063.
- CO2 [extracellular_0] ⇌ CO2 [cytosol_0]. CO2 transporter via diffusion, encoded by unknown gene.
- H2O [cytosol_0] + ATP [cytosol_0] + D-Glucose [extracellular_0] → ADP [cytosol_0] + Phosphate [cytosol_0] + D-Glucose [cytosol_0] + H+ [cytosol_0]. D-Glucose-ABC transport (EC 7.5.2.-), encoded by fig|573235.3.peg.1918.
- H2O [cytosol_0] + D-Glucose [cytosol_0] + Ubiquinone-8 [extracellular_0] → H+ [cytosol_0] + GLCN [cytosol_0] + Ubiquinol-8 [extracellular_0]. Glucose dehydrogenase (ubiquinone-8 as acceptor), encoded by (fig|573235.3.peg.982) or (fig|573235.3.peg.128).
- H2O [cytosol_0] + ATP [cytosol_0] + Heme [extracellular_0] → ADP [cytosol_0] + Phosphate [cytosol_0] + Heme [cytosol_0] + H+ [cytosol_0]. Heme transport via ABC system, encoded by unknown gene.
- Succinate [extracellular_0] + H+ [extracellular_0] ⇌ Succinate [cytosol_0] + H+ [cytosol_0]. Transport of succinate extracellular (EC 2.A.56.-.-), encoded by (fig|573235.3.peg.4146) or (fig|573235.3.peg.704).
- Succinate [extracellular_0] + 3 H+ [extracellular_0] ⇌ Succinate [cytosol_0] + 3 H+ [cytosol_0]. Succintate transport via proton symport (3 H), encoded by (fig|573235.3.peg.5476) and (fig|573235.3.peg.5405).
- Succinate [extracellular_0] + 2 H+ [extracellular_0] ⇌ Succinate [cytosol_0] + 2 H+ [cytosol_0]. succinate transport via proton symport (2 H), encoded by fig|573235.3.peg.4735.
- Succinate [cytosol_0] + Citrate [extracellular_0] ⇌ Succinate [extracellular_0] + Citrate [cytosol_0]. Citrate transport via succinate antiport, encoded by (fig|573235.3.peg.695) or (fig|573235.3.peg.4263).
- L-Proline [extracellular_0] + Na+ [extracellular_0] ⇌ L-Proline [cytosol_0] + Na+ [cytosol_0]. NaProline L symporter, encoded by fig|573235.3.peg.1279.
- L-Proline [cytosol_0] ⇌ L-Proline [extracellular_0]. EX_pro_L_e, encoded by fig|573235.3.peg.5393.
- H+ [extracellular_0] + L-Proline [extracellular_0] ⇌ H+ [cytosol_0] + L-Proline [cytosol_0]. L-proline transport in via proton symport, encoded by fig|573235.3.peg.5393.
- H2O [cytosol_0] + ATP [cytosol_0] + Cu2+ [extracellular_0] → ADP [cytosol_0] + Phosphate [cytosol_0] + Cu2+ [cytosol_0] + H+ [cytosol_0]. Copper transport via ABC system, encoded by (fig|573235.3.peg.4668) or (fig|573235.3.peg.528).
- H2O [cytosol_0] + ATP [cytosol_0] + Cu2+ [cytosol_0] → ADP [cytosol_0] + Phosphate [cytosol_0] + Cu2+ [extracellular_0] + H+ [cytosol_0]. Copper transporting ATPase (EC 3.6.3.-, 3.6.3.4, 3.A.3.-.-), encoded by (fig|573235.3.peg.4668) or (fig|573235.3.peg.528).
- H2O [cytosol_0] + ATP [cytosol_0] + Mg [extracellular_0] → ADP [cytosol_0] + Phosphate [cytosol_0] + H+ [cytosol_0] + Mg [cytosol_0]. Mg2 importing ATPase (EC 3.6.3.2, 7.2.2.m), encoded by unknown gene.
- Mg [cytosol_0] ⇌ Mg [extracellular_0]. magnesium transport in/out via permease (no H+) (EC 1.A.35.-.-), encoded by (fig|573235.3.peg.4910) or (fig|573235.3.peg.4914).
- H2O [cytosol_0] + ATP [cytosol_0] + D-Ribose [extracellular_0] → ADP [cytosol_0] + Phosphate [cytosol_0] + H+ [cytosol_0] + D-Ribose [cytosol_0]. monosaccharide transporting ATPase (EC 3.6.3.17), encoded by ((fig|573235.3.peg.4461) or (fig|573235.3.peg.4972)) and (fig|573235.3.peg.4971) and (fig|573235.3.peg.4974) and (fig|573235.3.peg.4973).
- H2O [cytosol_0] + ATP [cytosol_0] + D-Ribose [cytosol_0] → ADP [cytosol_0] + Phosphate [cytosol_0] + H+ [cytosol_0] + D-Ribose [extracellular_0]. D-ribose transport out via ABC system (EC 3.A.1.2.-), encoded by ((fig|573235.3.peg.4972) or (fig|573235.3.peg.4461)) and (fig|573235.3.peg.4971) and (fig|573235.3.peg.4974) and (fig|573235.3.peg.4973).